One subsystem of AGORA2 Streptococcus mutans TCI 123, a genome-scale metabolic model of Streptococcus mutans TCI 123, version 2.01: 146 reactions and 92 genes.

1. 4-aminobenzoic acid transport via proton symport
   4-Aminobenzoate [extracellular space] + proton [extracellular space] -> 4-Aminobenzoate [cytosol] + proton [cytosol]

2. Acetaldehyde Reversible Transport
   Acetaldehyde [extracellular space] <-> Acetaldehyde [cytosol]

3. N-acetylglucosamine transport via proton symport irreversible
   N-acetyl-D-glucosamine [extracellular space] + proton [extracellular space] -> N-acetyl-D-glucosamine [cytosol] + proton [cytosol]

4. N-Acetyl-D-glucosamine transport via PEP:Pyr PTS, EC 2.7.1.69
   N-acetyl-D-glucosamine [extracellular space] + Phosphoenolpyruvate [cytosol] -> N-acetyl-D-glucosamine 6-phosphate(2-) [cytosol] + Pyruvate [cytosol]
   Genes: K73_RS0103070 and unknown genes

5. R acetoin diffusion
   (R)-Acetoin [extracellular space] <-> (R)-Acetoin [cytosol]

6. acetate transporter
   Acetate [extracellular space] <-> Acetate [cytosol]

7. adenine transport in via proton symport
   Adenine [extracellular space] + proton [extracellular space] -> Adenine [cytosol] + proton [cytosol]

8. L-alanyl-L-aspartate transport via ABC system
   L-alanyl-L-aspartate [extracellular space] + ATP [cytosol] + Water [cytosol] -> ADP [cytosol] + L-alanyl-L-aspartate [cytosol] + proton [cytosol] + hydrogenphosphate [cytosol]
   Genes: K73_RS0101130 or K73_RS0101120 or K73_RS0101125 or K73_RS0101110

9. L-alanyl-L-glutamine transport via ABC system
   L-alanyl-L-glutamine [extracellular space] + ATP [cytosol] + Water [cytosol] -> ADP [cytosol] + L-alanyl-L-glutamine [cytosol] + proton [cytosol] + hydrogenphosphate [cytosol]
   Genes: K73_RS0101130 or K73_RS0101120 or K73_RS0101125 or K73_RS0101110

10. L-alanyl-L-glutamate transport via ABC system
   L-alanyl-L-glutamate [extracellular space] + ATP [cytosol] + Water [cytosol] -> ADP [cytosol] + L-alanyl-L-glutamate [cytosol] + proton [cytosol] + hydrogenphosphate [cytosol]
   Genes: K73_RS0101130 or K73_RS0101120 or K73_RS0101125 or K73_RS0101110

11. L-alanylglycine transport via ABC system
   L-alanylglycine [extracellular space] + ATP [cytosol] + Water [cytosol] -> ADP [cytosol] + L-alanylglycine [cytosol] + proton [cytosol] + hydrogenphosphate [cytosol]
   Genes: K73_RS0101130 or K73_RS0101120 or K73_RS0101125 or K73_RS0101110

12. L-alanyl-L-histidine transport via ABC system
   L-alanyl-L-histidine [extracellular space] + ATP [cytosol] + Water [cytosol] -> ADP [cytosol] + L-alanyl-L-histidine [cytosol] + proton [cytosol] + hydrogenphosphate [cytosol]
   Genes: K73_RS0101130 or K73_RS0101120 or K73_RS0101125 or K73_RS0101110

13. L-alanyl-L-leucine transport via ABC system
   L-alanyl-L-leucine [extracellular space] + ATP [cytosol] + Water [cytosol] -> ADP [cytosol] + L-alanyl-L-leucine [cytosol] + proton [cytosol] + hydrogenphosphate [cytosol]
   Genes: K73_RS0101130 or K73_RS0101120 or K73_RS0101125 or K73_RS0101110

14. L-alanyl-L-threonine transport via ABC system
   L-alanyl-L-threonine [extracellular space] + ATP [cytosol] + Water [cytosol] -> ADP [cytosol] + L-alanyl-L-threonine [cytosol] + proton [cytosol] + hydrogenphosphate [cytosol]
   Genes: K73_RS0101130 or K73_RS0101120 or K73_RS0101125 or K73_RS0101110

15. L-Alanine Reversible Transport via Proton Symport
   L-alanine [extracellular space] + proton [extracellular space] <-> L-alanine [cytosol] + proton [cytosol]

16. arbutin transport via PEP:Pyr PTS
   Arbutin [extracellular space] + Phosphoenolpyruvate [cytosol] -> Arbutin 6-phosphate [cytosol] + Pyruvate [cytosol]
   Genes: unknown gene and K73_RS0104390 and K73_RS0103070 and K73_RS0104390 and K73_RS0104390

17. L-arabinose transport via ABC system, EC 3.6.3.17
   L-arabinose [extracellular space] + ATP [cytosol] + Water [cytosol] -> ADP [cytosol] + L-arabinose [cytosol] + proton [cytosol] + hydrogenphosphate [cytosol]
   Genes: (K73_RS0103980 and K73_RS0103970 and K73_RS0103975) or (K73_RS0107060 or K73_RS0103990)

18. L-arganine reversible transport via proton symport
   L-arginine [extracellular space] + proton [extracellular space] <-> L-arginine [cytosol] + proton [cytosol]

19. arsenobetaine transport in via ABC system
   Arsenobetaine [extracellular space] + ATP [cytosol] + Water [cytosol] -> ADP [cytosol] + Arsenobetaine [cytosol] + proton [cytosol] + hydrogenphosphate [cytosol]
   Genes: K73_RS0104810 and K73_RS0104815 and K73_RS0104810

20. L-aspartate reversible transport via proton symport
   L-aspartate [extracellular space] + proton [extracellular space] <-> L-aspartate [cytosol] + proton [cytosol]

21. Biotin transport via ABC system
   ATP [cytosol] + Biotin [extracellular space] + Water [cytosol] -> ADP [cytosol] + Biotin [cytosol] + proton [cytosol] + hydrogenphosphate [cytosol]
   Genes: K73_RS0108200

22. butanesulfonate transport via ABC system
   ATP [cytosol] + butanesulfonate [extracellular space] + Water [cytosol] -> ADP [cytosol] + butanesulfonate [cytosol] + proton [cytosol] + hydrogenphosphate [cytosol]
   Genes: unknown genes and K73_RS0102955

23. Benzamide transport via proton symport
   Benzamide [extracellular space] + proton [extracellular space] <-> Benzamide [cytosol] + proton [cytosol]

24. beta-glucuronidase reaction product export Benzoate
   benzoate [cytosol] -> benzoate [extracellular space]

25. Calcium transport via proton antiport, irreversible
   calcium(2+) [extracellular space] + proton [cytosol] -> calcium(2+) [cytosol] + proton [extracellular space]

26. cadmium transport out via ABC system, EC 3.6.3.3, 3.6.3.46
   ATP [cytosol] + Cadmium [cytosol] + Water [cytosol] -> ADP [cytosol] + Cadmium [extracellular space] + proton [cytosol] + hydrogenphosphate [cytosol]
   Genes: K73_RS0109195

27. cellobiose transport via PEPPyr PTS
   cellobiose [extracellular space] + Phosphoenolpyruvate [cytosol] -> 6-Phospho-beta-D-glucosyl-(1,4)-D-glucose [cytosol] + Pyruvate [cytosol]
   Genes: (K73_RS0107175 and K73_RS0107165) or K73_RS0107185

28. L-cysteinylglycine transport via ABC system
   ATP [cytosol] + L-cysteinylglycine [extracellular space] + Water [cytosol] -> ADP [cytosol] + L-cysteinylglycine [cytosol] + proton [cytosol] + hydrogenphosphate [cytosol]
   Genes: K73_RS0101130 or K73_RS0101120 or K73_RS0101125 or K73_RS0101110

29. choline transport via ABC system
   ATP [cytosol] + Choline [extracellular space] + Water [cytosol] -> ADP [cytosol] + Choline [cytosol] + proton [cytosol] + hydrogenphosphate [cytosol]
   Genes: K73_RS0109485 and K73_RS0109480 and K73_RS0109490 and K73_RS0109475

30. Choline ABC transport
   ATP [cytosol] + Choline sulfate [extracellular space] + Water [cytosol] -> ADP [cytosol] + Choline sulfate [cytosol] + proton [cytosol] + hydrogenphosphate [cytosol]
   Genes: K73_RS0109475 and K73_RS0109490 and K73_RS0109485 and K73_RS0109480

31. citrate transport in via proton symport
   Citrate [extracellular space] + proton [extracellular space] -> Citrate [cytosol] + proton [cytosol]
   Genes: I6L88_RS04290 [WP_002263232.1]

32. CO2 Transporter via Diffusion
   Carbon dioxide [extracellular space] <-> Carbon dioxide [cytosol]

33. cobalt transport in/out via permease (no H+)
   Co2+ [cytosol] <-> Co2+ [extracellular space]
   Genes: K73_RS0108330

34. L-carnitine transport via ABC system
   ATP [cytosol] + L-Carnitine [extracellular space] + Water [cytosol] -> ADP [cytosol] + L-Carnitine [cytosol] + proton [cytosol] + hydrogenphosphate [cytosol]
   Genes: K73_RS0109480 and K73_RS0109485 and K73_RS0109475 and K73_RS0109490

35. Crotono-betaine ABC transport
   ATP [cytosol] + crotonobetaine [extracellular space] + Water [cytosol] -> ADP [cytosol] + crotonobetaine [cytosol] + proton [cytosol] + hydrogenphosphate [cytosol]
   Genes: K73_RS0104810 and K73_RS0104815 and K73_RS0104810

36. L-cysteine transport via ABC system, EC 3.6.3.21
   ATP [cytosol] + L-cysteine [extracellular space] + Water [cytosol] -> ADP [cytosol] + L-cysteine [cytosol] + proton [cytosol] + hydrogenphosphate [cytosol]
   Genes: K73_RS0102055 or K73_RS0108650

37. diacetyl transport out via proton antiport
   Diacetyl [cytosol] + proton [extracellular space] -> Diacetyl [extracellular space] + proton [cytosol]

38. Gemcitabine (2,2-difluorodeoxycytidine) Purine nucleoside ABC transporter
   ATP [cytosol] + Gemcitabine [extracellular space] + Water [cytosol] -> ADP [cytosol] + Gemcitabine [cytosol] + proton [cytosol] + hydrogenphosphate [cytosol]
   Genes: 1074119.3.960_25.peg or 1074119.3.962_23.peg or 1074119.3.963_22.peg

39. 2,2-Difluorodeoxyuridine export
   2,2-Difluorodeoxyuridine [cytosol] -> 2,2-Difluorodeoxyuridine [extracellular space]
   Genes: 1074119.3.960_25.peg or 1074119.3.962_23.peg or 1074119.3.963_22.peg

40. ethanesulfonate transport via ABC system
   ATP [cytosol] + ethanesulfonate [extracellular space] + Water [cytosol] -> ADP [cytosol] + ethanesulfonate [cytosol] + proton [cytosol] + hydrogenphosphate [cytosol]
   Genes: unknown genes and K73_RS0102955

41. ethanol reversible transport via proton symport
   Ethanol [extracellular space] + proton [extracellular space] <-> Ethanol [cytosol] + proton [cytosol]

42. iron (II) transport via ABC system
   ATP [cytosol] + Fe2+ [extracellular space] + Water [cytosol] -> ADP [cytosol] + Fe2+ [cytosol] + proton [cytosol] + hydrogenphosphate [cytosol]
   Genes: K73_RS0102575

43. iron (III) transport via ABC system, EC 3.6.3.30
   ATP [cytosol] + Fe3+ [extracellular space] + Water [cytosol] -> ADP [cytosol] + Fe3+ [cytosol] + proton [cytosol] + hydrogenphosphate [cytosol]

44. Ferrichrome transport via ABC module
   ATP [cytosol] + Ferrichrome [extracellular space] + Water [cytosol] -> ADP [cytosol] + Ferrichrome [cytosol] + proton [cytosol] + hydrogenphosphate [cytosol]
   Genes: unknown genes and K73_RS0104470 and unknown gene

45. iron (III) dicitrate transport via ABC system
   ATP [cytosol] + 2 Citrate [extracellular space] + Fe3+ [extracellular space] + Water [cytosol] -> ADP [cytosol] + 2 Citrate [cytosol] + Fe3+ [cytosol] + proton [cytosol] + hydrogenphosphate [cytosol]
   Genes: K73_RS0104465

46. Folate transport via ECF transporter
   ATP [cytosol] + Folate [extracellular space] + Water [cytosol] -> ADP [cytosol] + Folate [cytosol] + proton [cytosol] + hydrogenphosphate [cytosol]

47. formate transport via diffusion
   Formate [extracellular space] <-> Formate [cytosol]

48. D-fructose transport via PEP:Pyr PTS
   D-Fructose [extracellular space] + Phosphoenolpyruvate [cytosol] -> D-Fructose 1-phosphate [cytosol] + Pyruvate [cytosol]
   Genes: K73_RS0103070 and unknown gene and K73_RS0103935 and K73_RS0103935 and K73_RS0103935

49. Transport of D-Fructose via Uniport
   D-Fructose [extracellular space] <-> D-Fructose [cytosol]

50. Galactitol transport via PEP:Pyr PTS
   galactitol [extracellular space] + Phosphoenolpyruvate [cytosol] -> Galactitol 1-phosphate [cytosol] + Pyruvate [cytosol]
   Genes: K73_RS0103070 and unknown genes

51. D-galactose transport via ABC system, EC 3.6.3.17
   ATP [cytosol] + D-Galactose [extracellular space] + Water [cytosol] -> ADP [cytosol] + D-Galactose [cytosol] + proton [cytosol] + hydrogenphosphate [cytosol]

52. D-glucosamine transport via PEP:Pyr PTS
   D-Glucosamine [extracellular space] + Phosphoenolpyruvate [cytosol] -> D-Glucosamine 6-phosphate [cytosol] + Pyruvate [cytosol]
   Genes: K73_RS0103070 and unknown gene

53. gbbtn[c] ABC transport
   ATP [cytosol] + gamma-butyrobetaine [extracellular space] + Water [cytosol] -> ADP [cytosol] + gamma-butyrobetaine [cytosol] + proton [cytosol] + hydrogenphosphate [cytosol]
   Genes: K73_RS0104810 and K73_RS0104815 and K73_RS0104810

54. D-glucose transport via ABC system, EC 3.6.3.17
   ATP [cytosol] + D-glucose [extracellular space] + Water [cytosol] -> ADP [cytosol] + D-glucose [cytosol] + proton [cytosol] + hydrogenphosphate [cytosol]
   Genes: (K73_RS0103975 and K73_RS0103970 and K73_RS0103980) or (K73_RS0103990 or K73_RS0107060)

55. D-glucose transport via PEP:Pyr PTS
   D-glucose [extracellular space] + Phosphoenolpyruvate [cytosol] -> D-Glucose 6-phosphate [cytosol] + Pyruvate [cytosol]
   Genes: unknown genes and K73_RS0103070 and unknown genes or (K73_RS0109145 and K73_RS0109145)

56. L-glutamine transport via ABC system, EC 3.6.3.21
   ATP [cytosol] + L-glutamine [extracellular space] + Water [cytosol] -> ADP [cytosol] + L-glutamine [cytosol] + proton [cytosol] + hydrogenphosphate [cytosol]
   Genes: K73_RS0103625 and (K73_RS0103625 or K73_RS0104190 or K73_RS0104185) and (K73_RS0102565 or K73_RS0103620)

57. L-glutamate transport via proton symport, reversible
   L-glutamate [extracellular space] + proton [extracellular space] <-> L-glutamate [cytosol] + proton [cytosol]

58. Glycyl-L-asparagine transport via ABC system
   ATP [cytosol] + Glycyl-L-asparagine [extracellular space] + Water [cytosol] -> ADP [cytosol] + Glycyl-L-asparagine [cytosol] + proton [cytosol] + hydrogenphosphate [cytosol]
   Genes: K73_RS0101130 or K73_RS0101120 or K73_RS0101125 or K73_RS0101110

59. Glycyl-L-aspartate transport via ABC system
   ATP [cytosol] + Glycyl-L-aspartate [extracellular space] + Water [cytosol] -> ADP [cytosol] + Glycyl-L-aspartate [cytosol] + proton [cytosol] + hydrogenphosphate [cytosol]
   Genes: K73_RS0101130 or K73_RS0101120 or K73_RS0101125 or K73_RS0101110

60. Glycine betaine transport via ABC system
   ATP [cytosol] + glycine betaine [extracellular space] + Water [cytosol] -> ADP [cytosol] + glycine betaine [cytosol] + proton [cytosol] + hydrogenphosphate [cytosol]
   Genes: (K73_RS0104810 and K73_RS0104815 and K73_RS0104810) or K73_RS0104980 or K73_RS0104975 or K73_RS0104815

61. Gly-Cys ABC transporter
   ATP [cytosol] + Gly-Cys [extracellular space] + Water [cytosol] -> ADP [cytosol] + Gly-Cys [cytosol] + proton [cytosol] + hydrogenphosphate [cytosol]
   Genes: K73_RS0101130 or K73_RS0101120 or K73_RS0101125 or K73_RS0101110

62. Glycyl-L-glutamine transport via ABC system
   ATP [cytosol] + Glycyl-L-glutamine [extracellular space] + Water [cytosol] -> ADP [cytosol] + Glycyl-L-glutamine [cytosol] + proton [cytosol] + hydrogenphosphate [cytosol]
   Genes: K73_RS0101130 or K73_RS0101120 or K73_RS0101125 or K73_RS0101110

63. Glycyl-L-glutamate transport via ABC system
   ATP [cytosol] + Glycyl-L-glutamate [extracellular space] + Water [cytosol] -> ADP [cytosol] + Glycyl-L-glutamate [cytosol] + proton [cytosol] + hydrogenphosphate [cytosol]
   Genes: K73_RS0101130 or K73_RS0101120 or K73_RS0101125 or K73_RS0101110

64. Transport of Glycylleucine by the Apical Pept1 Amino Acid Transporters
   Glycylleucine [extracellular space] + proton [extracellular space] -> Glycylleucine [cytosol] + proton [cytosol]
   Genes: K73_RS0101130 or K73_RS0101120 or K73_RS0101125 or K73_RS0101110

65. Glycyl-L-methionine transport via ABC system
   ATP [cytosol] + Glycyl-L-methionine [extracellular space] + Water [cytosol] -> ADP [cytosol] + Glycyl-L-methionine [cytosol] + proton [cytosol] + hydrogenphosphate [cytosol]
   Genes: K73_RS0101130 or K73_RS0101120 or K73_RS0101125 or K73_RS0101110

66. Glycyl-L-phenylalanine transport via ABC system
   ATP [cytosol] + Glycylphenylalanine [extracellular space] + Water [cytosol] -> ADP [cytosol] + Glycylphenylalanine [cytosol] + proton [cytosol] + hydrogenphosphate [cytosol]
   Genes: K73_RS0101130 or K73_RS0101120 or K73_RS0101125 or K73_RS0101110

67. Glycyl-L-proline transport via ABC system
   ATP [cytosol] + Glycylproline [extracellular space] + Water [cytosol] -> ADP [cytosol] + Glycylproline [cytosol] + proton [cytosol] + hydrogenphosphate [cytosol]
   Genes: K73_RS0101130 or K73_RS0101120 or K73_RS0101125 or K73_RS0101110

68. Glycyl-L-tyrosine transport via ABC system
   ATP [cytosol] + Glycyl-L-tyrosine [extracellular space] + Water [cytosol] -> ADP [cytosol] + Glycyl-L-tyrosine [cytosol] + proton [cytosol] + hydrogenphosphate [cytosol]
   Genes: K73_RS0101130 or K73_RS0101120 or K73_RS0101125 or K73_RS0101110

69. guanine transport in via proton symport
   Guanine [extracellular space] + proton [extracellular space] -> Guanine [cytosol] + proton [cytosol]

70. H2O Transport via Diffusion
   Water [extracellular space] <-> Water [cytosol]

71. Heme transport via ABC system, EC 3.6.3.41
   ATP [cytosol] + Water [cytosol] + Protoheme [extracellular space] -> ADP [cytosol] + proton [cytosol] + Protoheme [cytosol] + hydrogenphosphate [cytosol]

72. hexanesulfonate transport via ABC system
   ATP [cytosol] + Water [cytosol] + hexanesulfonate [extracellular space] -> ADP [cytosol] + proton [cytosol] + hexanesulfonate [cytosol] + hydrogenphosphate [cytosol]
   Genes: unknown genes and K73_RS0102955

73. Mercury (Hg+2) ABC transporter
   ATP [cytosol] + Water [cytosol] + Hg2+ [cytosol] -> ADP [cytosol] + proton [cytosol] + Hg2+ [extracellular space] + hydrogenphosphate [cytosol]
   Genes: K73_RS0109195

74. L-histidine reversible transport via proton symport
   proton [extracellular space] + L-histidine [extracellular space] <-> proton [cytosol] + L-histidine [cytosol]

75. L-isoleucine transport via ABC system
   ATP [cytosol] + Water [cytosol] + L-isoleucine [extracellular space] -> ADP [cytosol] + proton [cytosol] + L-isoleucine [cytosol] + hydrogenphosphate [cytosol]
   Genes: K73_RS0107495 or K73_RS0107505 or K73_RS0107500 or K73_RS0107510

76. Inulin import through ABC transport system
   ATP [cytosol] + Water [cytosol] + Chicory inulin [extracellular space] -> ADP [cytosol] + proton [cytosol] + Chicory inulin [cytosol] + hydrogenphosphate [cytosol]

77. isethionate transport via ABC system
   ATP [cytosol] + Water [cytosol] + Isethionic acid [extracellular space] -> ADP [cytosol] + proton [cytosol] + Isethionic acid [cytosol] + hydrogenphosphate [cytosol]
   Genes: unknown genes and K73_RS0102955

78. Lactose transport via PEP:Pyr PTS, EC 2.8.3.1
   Lactose [extracellular space] + Phosphoenolpyruvate [cytosol] -> Lactose 6-phosphate [cytosol] + Pyruvate [cytosol]
   Genes: K73_RS0106690 or K73_RS0106695 or K73_RS0106690

79. L-cysteate transport via ABC system
   L-cysteate(1-) [extracellular space] + ATP [cytosol] + Water [cytosol] -> L-cysteate(1-) [cytosol] + ADP [cytosol] + proton [cytosol] + hydrogenphosphate [cytosol]
   Genes: unknown genes and K73_RS0102955

80. L-leucine transport via ABC system
   ATP [cytosol] + Water [cytosol] + L-leucine [extracellular space] -> ADP [cytosol] + proton [cytosol] + L-leucine [cytosol] + hydrogenphosphate [cytosol]
   Genes: K73_RS0107495 or K73_RS0107505 or K73_RS0107500 or K73_RS0107510 or K73_RS0107515

81. L-lysine reversible transport via proton symport
   proton [extracellular space] + L-lysine [extracellular space] <-> proton [cytosol] + L-lysine [cytosol]

82. L-Lactate Reversible Transport via Proton Symport
   proton [extracellular space] + L-lactate [extracellular space] <-> proton [cytosol] + L-lactate [cytosol]

83. maltohexaose transport via ABC system
   ATP [cytosol] + Water [cytosol] + Maltohexaose [extracellular space] -> ADP [cytosol] + proton [cytosol] + Maltohexaose [cytosol] + hydrogenphosphate [cytosol]
   Genes: K73_RS0107050 or K73_RS0107055 or K73_RS0107045

84. Maltotriose transport via ABC system, EC 3.6.3
   ATP [cytosol] + Water [cytosol] + maltotriose [extracellular space] -> ADP [cytosol] + proton [cytosol] + maltotriose [cytosol] + hydrogenphosphate [cytosol]
   Genes: K73_RS0107055 and K73_RS0107045 and K73_RS0107050 and unknown gene

85. maltose transport via ABC system, EC 3.6.3.19
   ATP [cytosol] + Water [cytosol] + Maltose [extracellular space] -> ADP [cytosol] + proton [cytosol] + Maltose [cytosol] + hydrogenphosphate [cytosol]
   Genes: (K73_RS0103980 and K73_RS0103975 and K73_RS0103970) or (K73_RS0103990 or K73_RS0107060) or (K73_RS0107055 and K73_RS0107045 and K73_RS0107050)

86. maltose transport via PEP:Pyr PTS
   Maltose [extracellular space] + Phosphoenolpyruvate [cytosol] -> Maltose 6-phosphate [cytosol] + Pyruvate [cytosol]
   Genes: unknown gene and K73_RS0103070 and K73_RS0109145 and K73_RS0109145

87. mannotriose transport via ABC transporter
   ATP [cytosol] + Water [cytosol] + mannotriose (beta-1,4) [extracellular space] -> ADP [cytosol] + proton [cytosol] + mannotriose (beta-1,4) [cytosol] + hydrogenphosphate [cytosol]

88. mannose transport via ABC transporter
   ATP [cytosol] + Water [cytosol] + D-Mannose [extracellular space] -> ADP [cytosol] + proton [cytosol] + D-Mannose [cytosol] + hydrogenphosphate [cytosol]

89. D-mannose transport via PEP:Pyr PTS
   D-Mannose [extracellular space] + Phosphoenolpyruvate [cytosol] -> D-Mannose 6-phosphate [cytosol] + Pyruvate [cytosol]
   Genes: K73_RS0108440 or (K73_RS0108430 and unknown gene and K73_RS0108430 and K73_RS0108435 and K73_RS0103070)

90. melibiose transport via ABC system (import)
   ATP [cytosol] + Water [cytosol] + Melibiose [extracellular space] -> ADP [cytosol] + proton [cytosol] + Melibiose [cytosol] + hydrogenphosphate [cytosol]

91. L-methionyl-L-alanine transport via ABC system
   ATP [cytosol] + Water [cytosol] + L-methionyl-L-alanine [extracellular space] -> ADP [cytosol] + proton [cytosol] + L-methionyl-L-alanine [cytosol] + hydrogenphosphate [cytosol]
   Genes: K73_RS0101130 or K73_RS0101120 or K73_RS0101125 or K73_RS0101110

92. D-methionine transport via ABC system
   ATP [cytosol] + Water [cytosol] + D-Methionine [extracellular space] -> ADP [cytosol] + proton [cytosol] + D-Methionine [cytosol] + hydrogenphosphate [cytosol]
   Genes: K73_RS0108630 and K73_RS0108645 and unknown gene

93. L-methionine S-oxide transport via ABC system
   ATP [cytosol] + Water [cytosol] + L-Methionine Sulfoxide [extracellular space] -> ADP [cytosol] + proton [cytosol] + L-Methionine Sulfoxide [cytosol] + hydrogenphosphate [cytosol]
   Genes: K73_RS0108630 and unknown gene and K73_RS0108645

94. L-methionine R-oxide transport via ABC system
   ATP [cytosol] + Water [cytosol] + L-methionine-R-sulfoxide [extracellular space] -> ADP [cytosol] + proton [cytosol] + L-methionine-R-sulfoxide [cytosol] + hydrogenphosphate [cytosol]
   Genes: K73_RS0108630 and K73_RS0108645 and unknown gene

95. L-methionine transport via ABC system
   ATP [cytosol] + Water [cytosol] + L-methionine [extracellular space] -> ADP [cytosol] + proton [cytosol] + L-methionine [cytosol] + hydrogenphosphate [cytosol]
   Genes: K73_RS0108645 and unknown gene and K73_RS0108630

96. Menaquinone secretion (menaquinone 7)
   Menaquinone 7 [extracellular space] -> Menaquinone 7 [cytosol]

97. mannitol transport via PEP:Pyr PTS
   D-Mannitol [extracellular space] + Phosphoenolpyruvate [cytosol] -> D-Mannitol 1-phosphate [cytosol] + Pyruvate [cytosol]
   Genes: unknown gene and K73_RS0105370 and K73_RS0105380 and K73_RS0103070 and K73_RS0105380

98. manganese transport via ABC system, EC 3.6.3.35
   ATP [cytosol] + Water [cytosol] + Mn2+ [extracellular space] -> ADP [cytosol] + proton [cytosol] + Mn2+ [cytosol] + hydrogenphosphate [cytosol]
   Genes: K73_RS0100770 and K73_RS0100765 and unknown gene and K73_RS0100760

99. manganese transport in via proton symport
   proton [extracellular space] + Mn2+ [extracellular space] -> proton [cytosol] + Mn2+ [cytosol]
   Genes: K73_RS0103455

100. MOPS transport via ABC system
   ATP [cytosol] + Water [cytosol] + 3-(n-Morpholino)Propanesulfonic Acid [extracellular space] -> ADP [cytosol] + proton [cytosol] + 3-(n-Morpholino)Propanesulfonic Acid [cytosol] + hydrogenphosphate [cytosol]
   Genes: unknown genes and K73_RS0102955

101. methanesulfonate transport via ABC system (periplasm)
   ATP [cytosol] + Water [cytosol] + methanesulfonate [extracellular space] -> ADP [cytosol] + proton [cytosol] + methanesulfonate [cytosol] + hydrogenphosphate [cytosol]
   Genes: K73_RS0102955 and unknown genes

102. Nicotinamide transport by proton symport reversible
   proton [cytosol] + Nicotinamide [cytosol] <-> proton [extracellular space] + Nicotinamide [extracellular space]

103. Transport of Ammonium ion, EC 3.2.1.18
   Ammonium [extracellular space] <-> Ammonium [cytosol]

104. NMN permease
   NMN [extracellular space] -> NMN [cytosol]
   Genes: K73_RS0104245

105. O2 transport in via diffusion
   O2 [extracellular space] -> O2 [cytosol]

106. Lead (Pb+2) ABC transporter
   ATP [cytosol] + Water [cytosol] + Lead [cytosol] -> ADP [cytosol] + proton [cytosol] + Lead [extracellular space] + hydrogenphosphate [cytosol]
   Genes: K73_RS0109195

107. L-phenylalanine reversible transport via proton symport
   proton [extracellular space] + L-phenylalanine [extracellular space] <-> proton [cytosol] + L-phenylalanine [cytosol]

108. phosphate transport via ABC system, EC 3.6.3.27
   ATP [cytosol] + Water [cytosol] + hydrogenphosphate [extracellular space] -> ADP [cytosol] + proton [cytosol] + 2 hydrogenphosphate [cytosol]
   Genes: K73_RS0105170 and K73_RS0105165 and K73_RS0105160 and (K73_RS0105150 or K73_RS0105155)

109. Pantothenate transport via ECF transporter
   ATP [cytosol] + Water [cytosol] + (R)-Pantothenate [extracellular space] -> ADP [cytosol] + proton [cytosol] + hydrogenphosphate [cytosol] + (R)-Pantothenate [cytosol]

110. L-proline transport via ABC system
   ATP [cytosol] + Water [cytosol] + L-proline [extracellular space] -> ADP [cytosol] + proton [cytosol] + hydrogenphosphate [cytosol] + L-proline [cytosol]
   Genes: K73_RS0104980 or K73_RS0104975

111. Putrescine-ABC transport, EC 3.6.3.31
   ATP [cytosol] + Water [cytosol] + Putrescine [extracellular space] -> ADP [cytosol] + proton [cytosol] + hydrogenphosphate [cytosol] + Putrescine [cytosol]
   Genes: unknown genes and K73_RS0104380 and K73_RS0104370 and K73_RS0104365 and K73_RS0104375

112. Pyridoxamine transport via ECF transporter
   ATP [cytosol] + Water [cytosol] + Pyridoxamine [extracellular space] -> ADP [cytosol] + proton [cytosol] + hydrogenphosphate [cytosol] + Pyridoxamine [cytosol]

113. raffinose transport via ABC system (import)
   ATP [cytosol] + Water [cytosol] + Raffinose [extracellular space] -> ADP [cytosol] + proton [cytosol] + hydrogenphosphate [cytosol] + Raffinose [cytosol]

114. riboflavin transport in via proton symport reversible
   proton [extracellular space] + Riboflavin [extracellular space] <-> proton [cytosol] + Riboflavin [cytosol]
   Genes: K73_RS0107665

115. salicin transport via PEP:Pyr PTS
   Phosphoenolpyruvate [cytosol] + Salicin [extracellular space] -> Pyruvate [cytosol] + Salicin 6-phosphate [cytosol]
   Genes: unknown gene and K73_RS0104390 and K73_RS0103070 and K73_RS0104390 and K73_RS0104390

116. D sorbitol transport via PEPPyr PTS
   Phosphoenolpyruvate [cytosol] + D-glucitol [extracellular space] -> Pyruvate [cytosol] + D-Sorbitol 6-phosphate [cytosol]
   Genes: K73_RS0103070 and K73_RS0101380 and K73_RS0101390 and unknown gene and K73_RS0101385

117. D sorbitol transport in via proton symport
   proton [extracellular space] + D-glucitol [extracellular space] <-> proton [cytosol] + D-glucitol [cytosol]

118. L-serine reversible transport via proton symport
   proton [extracellular space] + L-serine [extracellular space] <-> proton [cytosol] + L-serine [cytosol]

119. sulfate transport in via proton symport
   proton [extracellular space] + sulfate [extracellular space] <-> proton [cytosol] + sulfate [cytosol]

120. spermidine transport via ABC system, EC 3.6.3.31
   ATP [cytosol] + Water [cytosol] + Spermidine [extracellular space] -> ADP [cytosol] + proton [cytosol] + hydrogenphosphate [cytosol] + Spermidine [cytosol]
   Genes: unknown gene and K73_RS0104380 and unknown gene and K73_RS0104370 and K73_RS0104365 and K73_RS0104375 and unknown gene

121. stachyose transport via ABC system (import)
   ATP [cytosol] + Water [cytosol] + Stachyose [extracellular space] -> ADP [cytosol] + proton [cytosol] + hydrogenphosphate [cytosol] + Stachyose [cytosol]

122. Succinate transport via diffusion
   Succinate [cytosol] <-> Succinate [extracellular space]

123. sucrose transport via PEP:Pyr PTS, EC 2.7.1.69
   Phosphoenolpyruvate [cytosol] + Sucrose [extracellular space] -> Pyruvate [cytosol] + Sucrose 6-phosphate [cytosol]
   Genes: K73_RS0108275 and K73_RS0103070 and K73_RS0108275 and unknown gene

124. sulfoacetate transport via ABC system
   ATP [cytosol] + Water [cytosol] + sulfoacetate [extracellular space] -> ADP [cytosol] + proton [cytosol] + hydrogenphosphate [cytosol] + sulfoacetate [cytosol]
   Genes: unknown genes and K73_RS0102955

125. taurine transport via ABC system, EC 3.6.3.36
   ATP [cytosol] + Water [cytosol] + Taurine [extracellular space] -> ADP [cytosol] + proton [cytosol] + hydrogenphosphate [cytosol] + Taurine [cytosol]
   Genes: unknown genes and K73_RS0102955

126. Thiamine Transport in via Proton Antiport
   proton [cytosol] + Thiamin [extracellular space] <-> proton [extracellular space] + Thiamin [cytosol]

127. L-threonine reversible transport via proton symport
   proton [extracellular space] + L-threonine [extracellular space] <-> proton [cytosol] + L-threonine [cytosol]

128. trehalose transport via PEP:Pyr PTS, EC 2.7.1.69
   Phosphoenolpyruvate [cytosol] + Trehalose [extracellular space] -> Pyruvate [cytosol] + alpha,alpha-Trehalose 6-phosphate [cytosol]
   Genes: K73_RS0109110 and unknown gene and K73_RS0103070 and K73_RS0109110

129. L-tryptophan reversible transport via proton symport
   proton [extracellular space] + L-tryptophan [extracellular space] <-> proton [cytosol] + L-tryptophan [cytosol]

130. uracil transport in via proton symport reversible
   proton [extracellular space] + uracil [extracellular space] <-> proton [cytosol] + uracil [cytosol]
   Genes: K73_RS0103865

131. L-valine transport via ABC system
   ATP [cytosol] + Water [cytosol] + L-valine [extracellular space] -> ADP [cytosol] + proton [cytosol] + hydrogenphosphate [cytosol] + L-valine [cytosol]
   Genes: K73_RS0107495 or K73_RS0107505 or K73_RS0107500 or K73_RS0107510

132. D-xylitol transport via ABC system
   ATP [cytosol] + Water [cytosol] + xylitol [extracellular space] -> ADP [cytosol] + proton [cytosol] + hydrogenphosphate [cytosol] + xylitol [cytosol]

133. zinc transport via ABC system, EC 3.6.3.5
   ATP [cytosol] + Water [cytosol] + Zinc [extracellular space] -> ADP [cytosol] + proton [cytosol] + hydrogenphosphate [cytosol] + Zinc [cytosol]
   Genes: unknown gene and K73_RS0108885 and (K73_RS0108890 or K73_RS0101950)

134. Major Facilitator(MFS) TCDB:2.A.1.14.6
   Chloride [extracellular space] <-> Chloride [cytosol]
   Genes: K73_RS0105835 or K73_RS0105840

135. 7-Aminoclonazepam transport, reversible, hypothetical reaction
   7-Aminoclonazepam [extracellular space] <-> 7-Aminoclonazepam [cytosol]

136. 7-Amino Nitrozepam transport, reversible, hypothetical reaction
   7-Amino Nitrozepam [extracellular space] <-> 7-Amino Nitrozepam [cytosol]

137. Chloramphenicol transport, reversible, hypothetical reaction
   Chloramphenicol [extracellular space] <-> Chloramphenicol [cytosol]

138. Clonazepam transport, reversible, hypothetical reaction
   Clonazepam [extracellular space] <-> Clonazepam [cytosol]

139. Nitrosochloramphenicol transport, reversible, hypothetical reaction
   Nitrosochloramphenicol [extracellular space] <-> Nitrosochloramphenicol [cytosol]

140. Nitrazepam transport, reversible, hypothetical reaction
   Nitrazepam, Benzalin, Neozepam [extracellular space] <-> Nitrazepam, Benzalin, Neozepam [cytosol]

141. Copper transport via ABC system, EC 3.6.3.4
   ATP [cytosol] + Cu2+ [extracellular space] + Water [cytosol] -> ADP [cytosol] + Cu2+ [cytosol] + proton [cytosol] + hydrogenphosphate [cytosol]
   Genes: K73_RS0101930 or WP_019804303.1 or K73_RS0109195

142. Copper export via ATPase, EC 3.6.3, 3.6.3.4
   ATP [cytosol] + Cu2+ [cytosol] + Water [cytosol] -> ADP [cytosol] + Cu2+ [extracellular space] + proton [cytosol] + hydrogenphosphate [cytosol]
   Genes: K73_RS0109195 or WP_019804303.1 or K73_RS0101930

143. potassium transport via uniport reversible (facilitated diffusion)
   potassium [extracellular space] <-> potassium [cytosol]

144. potassium proton antiporter irreversible
   proton [extracellular space] + potassium [cytosol] -> proton [cytosol] + potassium [extracellular space]
   Genes: K73_RS0107695 or (K73_RS0107020 or K73_RS0107015 or K73_RS0107690)

145. magnesium transport via ABC system, EC 3.6.3.2
   ATP [cytosol] + Water [cytosol] + magnesium [extracellular space] -> ADP [cytosol] + proton [cytosol] + magnesium [cytosol] + hydrogenphosphate [cytosol]

146. magnesium transport in/out via permease (no H+)
   magnesium [cytosol] <-> magnesium [extracellular space]
   Genes: I6L88_RS00540 [WP_002262667.1] or K73_RS0108330

Genes: K73_RS0103070, K73_RS0101130, K73_RS0101120, K73_RS0101125, K73_RS0101110, K73_RS0104390, K73_RS0103980, K73_RS0103970, K73_RS0103975, K73_RS0107060, K73_RS0103990, K73_RS0104810, K73_RS0104815, K73_RS0108200, K73_RS0102955, K73_RS0109195, K73_RS0107175, K73_RS0107165, K73_RS0107185, K73_RS0109485, K73_RS0109480, K73_RS0109490, K73_RS0109475, I6L88_RS04290, K73_RS0108330, K73_RS0102055, K73_RS0108650, K73_RS0101930, WP_019804303.1, 1074119.3.960_25.peg, 1074119.3.962_23.peg, 1074119.3.963_22.peg, K73_RS0102575, K73_RS0104470, K73_RS0104465, K73_RS0103935, K73_RS0109145, K73_RS0103625, K73_RS0104190, K73_RS0104185, K73_RS0102565, K73_RS0103620, K73_RS0104980, K73_RS0104975, K73_RS0107495, K73_RS0107505, K73_RS0107500, K73_RS0107510, K73_RS0107695, K73_RS0107020, K73_RS0107015, K73_RS0107690, K73_RS0106690, K73_RS0106695, K73_RS0107515, K73_RS0107050, K73_RS0107055, K73_RS0107045, K73_RS0108440, K73_RS0108430, K73_RS0108435, K73_RS0108630, K73_RS0108645, I6L88_RS00540, K73_RS0105370, K73_RS0105380, K73_RS0100770, K73_RS0100765, K73_RS0100760, K73_RS0103455, K73_RS0104245, K73_RS0105170, K73_RS0105165, K73_RS0105160, K73_RS0105150, K73_RS0105155, K73_RS0104380, K73_RS0104370, K73_RS0104365, K73_RS0104375, K73_RS0107665, K73_RS0101380, K73_RS0101390, K73_RS0101385, K73_RS0108275, K73_RS0109110, K73_RS0103865, K73_RS0108885, K73_RS0108890, K73_RS0101950, K73_RS0105835, K73_RS0105840

Subsystem: Transport, extracellular